A KEGG organism pathway
Organism: Rhizobium jaguaris (Prokaryotes > Bacteria > Alphaproteobacteria > Rhizobium) (part 1 of 2)
Projected from a reference pathway through KEGG orthologs, so not all of it need apply to this organism.

[Reaction sequence 1]
1. beta-D-Glucose 6-phosphate <=> D-Glucono-1,5-lactone 6-phosphate. beta-D-Glucose 6-phosphate + NADP+ <=> D-Glucono-1,5-lactone 6-phosphate + NADPH + H+ (R02736, EC 1.1.1.363, 1.1.1.49). Catalysed by glucose-6-phosphate 1-dehydrogenase: zwf (CCGE525_04375), CCGE525_06310. Alternatively: beta-D-Glucose 6-phosphate + NAD+ <=> D-Glucono-1,5-lactone 6-phosphate + NADH + H+ (R10907, EC 1.1.1.363). Catalysed by glucose-6-phosphate 1-dehydrogenase: zwf, CCGE525_06310.
2. D-Glucono-1,5-lactone 6-phosphate <=> 6-Phospho-D-gluconate. D-Glucono-1,5-lactone 6-phosphate + H2O <=> 6-Phospho-D-gluconate (R02035, EC 3.1.1.31). Catalysed by 6-phosphogluconolactonase: pgl (CCGE525_04370); 6-phosphogluconolactonase: CCGE525_32540.
3. 6-Phospho-D-gluconate <=> D-Ribulose 5-phosphate. 6-Phospho-D-gluconate + NADP+ <=> D-Ribulose 5-phosphate + CO2 + NADPH + H+ (R01528, EC 1.1.1.44). Catalysed by 6-phosphogluconate dehydrogenase: gnd (CCGE525_10580), gndA (CCGE525_11475). Alternatively: 6-Phospho-D-gluconate + NAD+ <=> D-Ribulose 5-phosphate + CO2 + NADH + H+ (R10221, EC 1.1.1.343). Catalysed by 6-phosphogluconate dehydrogenase: gnd, gndA.
4. D-Ribulose 5-phosphate <=> D-Xylulose 5-phosphate (R01529, EC 5.1.3.1). Catalysed by ribulose-phosphate 3-epimerase: CCGE525_11100, CCGE525_24445.
5. From the product of step 3: D-Ribulose 5-phosphate <=> D-Ribose 5-phosphate. D-Ribose 5-phosphate <=> D-Ribulose 5-phosphate (R01056, EC 5.3.1.6). Catalysed by ribose 5-phosphate isomerase A: rpiA (CCGE525_11575).
6. D-Ribose 5-phosphate + D-Xylulose 5-phosphate <=> Sedoheptulose 7-phosphate + D-Glyceraldehyde 3-phosphate. Sedoheptulose 7-phosphate + D-Glyceraldehyde 3-phosphate <=> D-Ribose 5-phosphate + D-Xylulose 5-phosphate (R01641, EC 2.2.1.1). Catalysed by transketolase: tkt (CCGE525_17090), tkt (CCGE525_25580), CCGE525_27195, CCGE525_27200.
7. Sedoheptulose 7-phosphate + D-Glyceraldehyde 3-phosphate <=> D-Erythrose 4-phosphate + D-Fructose 6-phosphate (R08575, EC 2.2.1.2). Catalysed by transaldolase: tal (CCGE525_18280), CCGE525_25685, CCGE525_26840.
8. D-Erythrose 4-phosphate + D-Xylulose 5-phosphate <=> D-Fructose 6-phosphate + D-Glyceraldehyde 3-phosphate. D-Fructose 6-phosphate + D-Glyceraldehyde 3-phosphate <=> D-Erythrose 4-phosphate + D-Xylulose 5-phosphate (R01067, EC 2.2.1.1). Catalysed by transketolase: tkt, CCGE525_27195, CCGE525_27200.
9. D-Fructose 6-phosphate <=> alpha-D-Glucose 6-phosphate. alpha-D-Glucose 6-phosphate <=> D-Fructose 6-phosphate (R13199, EC 5.3.1.9). Catalysed by glucose-6-phosphate isomerase: CCGE525_03495.
10. alpha-D-Glucose 6-phosphate <=> beta-D-Glucose 6-phosphate (R02739, EC 5.3.1.9). Catalysed by glucose-6-phosphate isomerase: CCGE525_03495.

[Reaction sequence 2]
1. beta-D-Glucose 6-phosphate <=> D-Glucono-1,5-lactone 6-phosphate. Reaction R02736 (zwf, CCGE525_06310), as in step 1 of reaction sequence 1.
2. D-Glucono-1,5-lactone 6-phosphate <=> 6-Phospho-D-gluconate. Reaction R02035 (pgl, CCGE525_32540), as in step 2 of reaction sequence 1.
3. 6-Phospho-D-gluconate <=> 2-Dehydro-3-deoxy-6-phospho-D-gluconate. 6-Phospho-D-gluconate <=> 2-Dehydro-3-deoxy-6-phospho-D-gluconate + H2O (R02036, EC 4.2.1.12). Catalysed by phosphogluconate dehydratase: edd (CCGE525_04365).
4. 2-Dehydro-3-deoxy-6-phospho-D-gluconate <=> D-Glyceraldehyde 3-phosphate + Pyruvate (R05605, EC 4.1.2.14). Catalysed by 2-dehydro-3-deoxyphosphogluconate aldolase / (4S)-4-hydroxy-2-oxoglutarate aldolase: CCGE525_18005.

[Reaction sequence 3]
1. Ectoine <=> N(alpha)-Acetyl-L-2,4-diaminobutyrate. Ectoine + H2O <=> N(alpha)-Acetyl-L-2,4-diaminobutyrate (R09800, EC 3.5.4.44). Catalysed by ectoine hydrolase: doeA (CCGE525_32200).
2. N(alpha)-Acetyl-L-2,4-diaminobutyrate <=> L-2,4-Diaminobutanoate. N(alpha)-Acetyl-L-2,4-diaminobutyrate + H2O <=> L-2,4-Diaminobutanoate + Acetate (R09801, EC 3.5.1.125). Catalysed by N2-acetyl-L-2,4-diaminobutanoate deacetylase: doeB (CCGE525_32195).
3. L-2,4-Diaminobutanoate <=> L-Aspartate 4-semialdehyde. L-Glutamate + L-Aspartate 4-semialdehyde <=> 2-Oxoglutarate + L-2,4-Diaminobutanoate (R06977, EC 2.6.1.76). Catalysed by diaminobutyrate-2-oxoglutarate transaminase: ectB (CCGE525_35370), ectB (CCGE525_35535); L-2,4-diaminobutyrate transaminase: CCGE525_32165, CCGE525_35585.
4. L-Aspartate 4-semialdehyde <=> L-Aspartate. L-Aspartate 4-semialdehyde + NAD+ + H2O <=> L-Aspartate + NADH + H+ (R09805, EC 1.2.1.-). Catalysed by aspartate-semialdehyde dehydrogenase: CCGE525_32160.

[Reaction sequence 4]
1. Nitrate <=> Nitrite. Nitrite + Acceptor + H2O <=> Nitrate + Reduced acceptor (R00798, EC 1.7.99.-). Catalysed by nitrate reductase / nitrite oxidoreductase, alpha subunit: CCGE525_33910; nitrate reductase / nitrite oxidoreductase, beta subunit: narH (CCGE525_33905); assimilatory nitrate reductase catalytic subunit: CCGE525_28415; nitrate reductase gamma subunit: narI (CCGE525_33895).
2. Nitrite <=> Ammonia. Ammonia + 3 NAD+ + 2 H2O <=> Nitrite + 3 NADH + 3 H+ (R00787, EC 1.7.1.4). Catalysed by nitrite reductase [NAD(P)H] small subunit: nirD (CCGE525_28420); nitrite reductase [NAD(P)H] large subunit: CCGE525_28425. Alternatively: Ammonia + 3 NADP+ + 2 H2O <=> Nitrite + 3 NADPH + 3 H+ (R00789, EC 1.7.1.4). Catalysed by nitrite reductase [NAD(P)H] small subunit: nirD; nitrite reductase [NAD(P)H] large subunit: CCGE525_28425.

[Reaction sequence 5]
1. Acetyl-CoA <=> Acetyl phosphate. Acetyl-CoA + Orthophosphate <=> CoA + Acetyl phosphate (R00230, EC 2.3.1.8). Catalysed by phosphate acetyltransferase: CCGE525_22230.
2. Acetyl phosphate <=> Acetate. ATP + Acetate <=> ADP + Acetyl phosphate (R00315, EC 2.7.2.1). Catalysed by acetate kinase: CCGE525_22225.

[Reaction sequence 6]
1. (S)-Malate <=> Pyruvate + CO2. (S)-Malate + NADP+ <=> Pyruvate + CO2 + NADPH + H+ (R00216, EC 1.1.1.40). Catalysed by malate dehydrogenase (oxaloacetate-decarboxylating)(NADP+): CCGE525_02990, CCGE525_11520.
2. Pyruvate <=> Phosphoenolpyruvate. ATP + Pyruvate + Orthophosphate <=> AMP + Phosphoenolpyruvate + Diphosphate (R00206, EC 2.7.9.1). Catalysed by pyruvate, orthophosphate dikinase: CCGE525_05900.

[Reaction sequence 7 (genes listed for only part of it)]
1. CO2 + D-Ribulose 1,5-bisphosphate <=> 3-Phospho-D-glycerate. Reaction R00024. No gene is listed for this step.
2. 3-Phospho-D-glycerate <=> 3-Phospho-D-glyceroyl phosphate. ATP + 3-Phospho-D-glycerate <=> ADP + 3-Phospho-D-glyceroyl phosphate (R01512, EC 2.7.2.3). Catalysed by phosphoglycerate kinase: CCGE525_17110.
3. 3-Phospho-D-glyceroyl phosphate <=> D-Glyceraldehyde 3-phosphate. D-Glyceraldehyde 3-phosphate + Orthophosphate + NAD+ <=> 3-Phospho-D-glyceroyl phosphate + NADH + H+ (R01061, EC 1.2.1.12). Catalysed by glyceraldehyde 3-phosphate dehydrogenase (phosphorylating): gap (CCGE525_17095).
4. D-Glyceraldehyde 3-phosphate <=> Glycerone phosphate (R01015, EC 5.3.1.1). Catalysed by triosephosphate isomerase (TIM): CCGE525_10665, CCGE525_27225.
5. D-Glyceraldehyde 3-phosphate + Glycerone phosphate <=> D-Fructose 1,6-bisphosphate. D-Fructose 1,6-bisphosphate <=> Glycerone phosphate + D-Glyceraldehyde 3-phosphate (R01068, EC 4.1.2.13). Catalysed by fructose-bisphosphate aldolase, class I: CCGE525_17115, CCGE525_31880.
6. D-Fructose 1,6-bisphosphate <=> D-Fructose 6-phosphate. Reaction R00762. No gene is listed for this step.
7. D-Fructose 6-phosphate + D-Glyceraldehyde 3-phosphate <=> D-Erythrose 4-phosphate + D-Xylulose 5-phosphate. Reaction R01067 (tkt, CCGE525_27195, CCGE525_27200), as in step 8 of reaction sequence 1.
8. D-Erythrose 4-phosphate + Glycerone phosphate <=> Sedoheptulose 1,7-bisphosphate. Sedoheptulose 1,7-bisphosphate <=> Glycerone phosphate + D-Erythrose 4-phosphate (R01829, EC 4.1.2.13). Catalysed by fructose-bisphosphate aldolase, class I: CCGE525_17115, CCGE525_31880.
9. From the product of step 7: D-Erythrose 4-phosphate + D-Fructose 6-phosphate <=> Sedoheptulose 7-phosphate + D-Glyceraldehyde 3-phosphate. Reaction R08575 (tal, CCGE525_25685, CCGE525_26840), as in step 7 of reaction sequence 1.
10. From the product of step 8: Sedoheptulose 1,7-bisphosphate <=> Sedoheptulose 7-phosphate. Reaction R01845. No gene is listed for this step.
11. Sedoheptulose 7-phosphate + D-Glyceraldehyde 3-phosphate <=> D-Ribose 5-phosphate + D-Xylulose 5-phosphate. Reaction R01641 (tkt, CCGE525_27195, CCGE525_27200), as in step 6 of reaction sequence 1.
12. D-Ribose 5-phosphate <=> D-Ribulose 5-phosphate. Reaction R01056 (rpiA), as in step 5 of reaction sequence 1.
13. From the product of step 11: D-Xylulose 5-phosphate <=> D-Ribulose 5-phosphate. Reaction R01529 (CCGE525_11100, CCGE525_24445), as in step 4 of reaction sequence 1.
14. D-Ribulose 5-phosphate <=> D-Ribulose 1,5-bisphosphate. Reaction R01523. No gene is listed for this step.

[Reaction sequence 8 (genes listed for only part of it)]
1. Acetyl-CoA <=> Pyruvate. Reaction R01196 or R10866. No gene is listed for this step.
2. Pyruvate <=> Phosphoenolpyruvate. Reaction R00206 (CCGE525_05900), as in step 2 of reaction sequence 6.
3. Phosphoenolpyruvate <=> Oxaloacetate. Reaction R00345. No gene is listed for this step.
* Alternative to steps 2-3: Pyruvate <=> Oxaloacetate. ATP + Pyruvate + HCO3- <=> ADP + Orthophosphate + Oxaloacetate (R00344, EC 6.4.1.1). Catalysed by pyruvate carboxylase: pyc (CCGE525_21515).
4. Oxaloacetate <=> (S)-Malate. (S)-Malate + NAD+ <=> Oxaloacetate + NADH + H+ (R00342, EC 1.1.1.37). Catalysed by malate dehydrogenase: mdh (CCGE525_19835).
5. (S)-Malate <=> Fumarate. (S)-Malate <=> Fumarate + H2O (R01082, EC 4.2.1.2). Catalysed by fumarate hydratase, class I: CCGE525_11600; fumarate hydratase, class II: fumC (CCGE525_11590).
6. Fumarate <=> Succinate. Quinone + Succinate <=> Hydroquinone + Fumarate (R02164, EC 1.3.5.1). Catalysed by succinate dehydrogenase flavoprotein subunit: CCGE525_19855; succinate dehydrogenase iron-sulfur subunit: CCGE525_19850; succinate dehydrogenase cytochrome b subunit: sdhC (CCGE525_19865); succinate dehydrogenase membrane anchor subunit: sdhD (CCGE525_19860).
7. Succinate <=> Succinyl-CoA. ATP + Succinate + CoA <=> ADP + Orthophosphate + Succinyl-CoA (R00405, EC 6.2.1.5). Catalysed by succinyl-CoA synthetase alpha subunit: sucD (CCGE525_19825); succinyl-CoA synthetase beta subunit: CCGE525_19830.
8. Succinyl-CoA <=> 2-Oxoglutarate. Reaction R01197. No gene is listed for this step.
9. 2-Oxoglutarate <=> Isocitrate. Isocitrate + NADP+ <=> 2-Oxoglutarate + CO2 + NADPH + H+ (R00267, EC 1.1.1.42). Catalysed by isocitrate dehydrogenase: CCGE525_11305.
10. Isocitrate <=> cis-Aconitate. Isocitrate <=> cis-Aconitate + H2O (R01900, EC 4.2.1.3). Catalysed by aconitate hydratase: acnA (CCGE525_20080).
11. cis-Aconitate <=> Citrate. Citrate <=> cis-Aconitate + H2O (R01325, EC 4.2.1.3). Catalysed by aconitate hydratase: acnA.
12. Citrate <=> (3S)-Citryl-CoA. Reaction R01322. No gene is listed for this step.
13. (3S)-Citryl-CoA <=> Oxaloacetate + Acetyl-CoA. Reaction R00354. No gene is listed for this step.

[Reaction sequence 9 (genes listed for only part of it)]
1. L-Lysine <=> 5-Aminopentanamide. Reaction R00449. No gene is listed for this step.
2. 5-Aminopentanamide <=> 5-Aminopentanoate. Reaction R02273. No gene is listed for this step.
3. 5-Aminopentanoate <=> 5-Oxopentanoate. 5-Aminopentanoate + 2-Oxoglutarate <=> 5-Oxopentanoate + L-Glutamate (R02274, EC 2.6.1.48). Catalysed by 4-aminobutyrate aminotransferase / (S)-3-amino-2-methylpropionate transaminase / 5-aminovalerate transaminase: CCGE525_20415.
4. 5-Oxopentanoate <=> Glutarate. 5-Oxopentanoate + NAD+ + H2O <=> Glutarate + NADH + H+ (R02401, EC 1.2.1.20). Catalysed by succinate-semialdehyde dehydrogenase / glutarate-semialdehyde dehydrogenase: CCGE525_00445, CCGE525_22795, CCGE525_28085, CCGE525_30290, CCGE525_30465, CCGE525_35445.
5. Glutarate + 2-Oxoglutarate <=> (S)-2-Hydroxyglutarate + Succinate. Reaction R12216. No gene is listed for this step.
6. (S)-2-Hydroxyglutarate <=> 2-Oxoglutarate. Reaction R12217. No gene is listed for this step.
7. From the product of step 4: Glutarate <=> Glutaryl-CoA. Glutarate + Succinyl-CoA <=> Glutaryl-CoA + Succinate (R13035, EC 2.8.3.-). Catalysed by glutaryl-CoA transferase: CCGE525_13045.
8. Glutaryl-CoA <=> Crotonoyl-CoA. Glutaryl-CoA + Electron-transferring flavoprotein <=> Crotonoyl-CoA + Reduced electron-transferring flavoprotein + CO2 (R02488, EC 1.3.8.6). Catalysed by glutaryl-CoA dehydrogenase: CCGE525_16500.
9. Crotonoyl-CoA <=> (S)-3-Hydroxybutanoyl-CoA. (S)-3-Hydroxybutanoyl-CoA <=> Crotonoyl-CoA + H2O (R03026, EC 4.2.1.17). Catalysed by enoyl-CoA hydratase: CCGE525_02835; 3-hydroxyacyl-CoA dehydrogenase / enoyl-CoA hydratase / 3-hydroxybutyryl-CoA epimerase: CCGE525_03900.
10. (S)-3-Hydroxybutanoyl-CoA <=> Acetoacetyl-CoA. (S)-3-Hydroxybutanoyl-CoA + NAD+ <=> Acetoacetyl-CoA + NADH + H+ (R01975, EC 1.1.1.35). Catalysed by 3-hydroxyacyl-CoA dehydrogenase / enoyl-CoA hydratase / 3-hydroxybutyryl-CoA epimerase: CCGE525_03900; 3-hydroxyacyl-CoA dehydrogenase: CCGE525_16515.
11. Acetoacetyl-CoA <=> Acetyl-CoA. 2 Acetyl-CoA <=> CoA + Acetoacetyl-CoA (R00238, EC 2.3.1.9). Catalysed by acetyl-CoA C-acetyltransferase: CCGE525_03895, CCGE525_20715, CCGE525_21410.

[Reaction sequence 10 (genes listed for only part of it)]
1. Nicotinate <=> 6-Hydroxynicotinate. Nicotinate + H2O + 2 Ferricytochrome <=> 6-Hydroxynicotinate + 2 Ferrocytochrome + 2 H+ (R09473, EC 1.17.2.1). Catalysed by nicotinate dehydrogenase subunit A: CCGE525_26730, CCGE525_29810; nicotinate dehydrogenase subunit B: CCGE525_26725, CCGE525_29815.
2. 6-Hydroxynicotinate <=> 2,5-Dihydroxypyridine. 6-Hydroxynicotinate + NADH + Oxygen + H+ <=> 2,5-Dihydroxypyridine + NAD+ + CO2 + H2O (R08764, EC 1.14.13.114). Catalysed by 6-hydroxynicotinate 3-monooxygenase: CCGE525_26735.
3. 2,5-Dihydroxypyridine <=> N-Formylmaleamic acid. Reaction R09125. No gene is listed for this step.
4. N-Formylmaleamic acid <=> Maleamate. N-Formylmaleamic acid + H2O <=> Maleamate + Formate (R09126, EC 3.5.1.106). Catalysed by N-formylmaleamate deformylase: CCGE525_26740.
5. Maleamate <=> Maleic acid. Maleic acid + Ammonia <=> Maleamate + H2O (R03540, EC 3.5.1.107). Catalysed by maleamate amidohydrolase: CCGE525_26750, CCGE525_33260.
6. Maleic acid <=> Fumarate (R01087, EC 5.2.1.1). Catalysed by maleate isomerase: CCGE525_26745, CCGE525_35485, CCGE525_37395.

[Reaction sequence 11 (genes listed for only part of it)]
1. L-Aspartate <=> 4-Phospho-L-aspartate. ATP + L-Aspartate <=> ADP + 4-Phospho-L-aspartate (R00480, EC 2.7.2.4). Catalysed by aspartate kinase: CCGE525_19055.
2. 4-Phospho-L-aspartate <=> L-Aspartate 4-semialdehyde. L-Aspartate 4-semialdehyde + Orthophosphate + NADP+ <=> 4-Phospho-L-aspartate + NADPH + H+ (R02291, EC 1.2.1.11). Catalysed by aspartate-semialdehyde dehydrogenase: CCGE525_22010.
3. L-Aspartate 4-semialdehyde <=> L-2,4-Diaminobutanoate. Reaction R06977 (ectB, CCGE525_32165, CCGE525_35585), as in step 3 of reaction sequence 3.
4. L-2,4-Diaminobutanoate <=> N(gamma)-Acetyldiaminobutyrate. Reaction R06978. No gene is listed for this step.
5. N(gamma)-Acetyldiaminobutyrate <=> Ectoine. N(gamma)-Acetyldiaminobutyrate <=> H2O + Ectoine (R06979, EC 4.2.1.108). Catalysed by L-ectoine synthase: CCGE525_34425.

[Reaction sequence 12]
1. Sulfate <=> Adenylyl sulfate. ATP + Sulfate <=> Diphosphate + Adenylyl sulfate (R00529, EC 2.7.7.4). Catalysed by bifunctional enzyme CysN/CysC: cysC (CCGE525_35075); sulfate adenylyltransferase subunit 1: cysN (CCGE525_06040); sulfate adenylyltransferase subunit 2: cysD (CCGE525_06045), cysD (CCGE525_35070).
2. Adenylyl sulfate <=> 3'-Phosphoadenylyl sulfate. ATP + Adenylyl sulfate <=> ADP + 3'-Phosphoadenylyl sulfate (R00509, EC 2.7.1.25). Catalysed by bifunctional enzyme CysN/CysC: cysC.
3. 3'-Phosphoadenylyl sulfate <=> Sulfite. Thioredoxin + 3'-Phosphoadenylyl sulfate <=> Thioredoxin disulfide + Sulfite + Adenosine 3',5'-bisphosphate (R02021, EC 1.8.4.8). Catalysed by phosphoadenosine phosphosulfate reductase: CCGE525_06050.
4. Sulfite <=> Hydrogen sulfide. Hydrogen sulfide + 3 NADP+ + 3 H2O <=> Sulfite + 3 NADPH + 3 H+ (R00858, EC 1.8.1.2). Catalysed by sulfite reductase (NADPH) hemoprotein beta-component: CCGE525_10000.

[Reaction sequence 13 (genes listed for only part of it)]
1. Catechol <=> cis,cis-Muconate. Catechol + Oxygen <=> cis,cis-Muconate (R00817, EC 1.13.11.1). Catalysed by catechol 1,2-dioxygenase: CCGE525_23670.
2. cis,cis-Muconate <=> (S)-5-Oxo-2,5-dihydrofuran-2-acetate (R06989, EC 5.5.1.1). Catalysed by muconate cycloisomerase: CCGE525_23665.
3. (S)-5-Oxo-2,5-dihydrofuran-2-acetate <=> 2-Oxo-2,3-dihydrofuran-5-acetate. Reaction R06990. No gene is listed for this step.
4. 2-Oxo-2,3-dihydrofuran-5-acetate <=> 3-Oxoadipate. 2-Oxo-2,3-dihydrofuran-5-acetate + H2O <=> 3-Oxoadipate (R02991, EC 3.1.1.24). Catalysed by 3-oxoadipate enol-lactonase: pcaD (CCGE525_29930), CCGE525_33265.

[Further reactions]
* Acetyl-CoA <=> Malonyl-CoA. ATP + Acetyl-CoA + HCO3- <=> ADP + Orthophosphate + Malonyl-CoA (R00742, EC 6.4.1.2). Catalysed by acetyl-CoA carboxylase, biotin carboxylase subunit: accC (CCGE525_08465), CCGE525_23120; acetyl-CoA carboxylase carboxyl transferase subunit alpha: CCGE525_19460; acetyl-CoA carboxylase carboxyl transferase subunit beta: CCGE525_00140; acetyl-CoA carboxylase biotin carboxyl carrier protein: CCGE525_08470, CCGE525_23115.
* 3-Hydroxypropionyl-CoA <=> Propenoyl-CoA. 3-Hydroxypropionyl-CoA <=> Propenoyl-CoA + H2O (R03045, EC 4.2.1.17). Catalysed by enoyl-CoA hydratase: CCGE525_02835; 3-hydroxyacyl-CoA dehydrogenase / enoyl-CoA hydratase / 3-hydroxybutyryl-CoA epimerase: CCGE525_03900.
* Propenoyl-CoA <=> Propanoyl-CoA. Propanoyl-CoA + NADP+ <=> Propenoyl-CoA + NADPH + H+ (R00919, EC 1.3.1.-). Catalysed by acrylyl-CoA reductase (NADPH): CCGE525_20645.
* Propanoyl-CoA <=> (S)-Methylmalonyl-CoA. ATP + Propanoyl-CoA + HCO3- <=> ADP + Orthophosphate + (S)-Methylmalonyl-CoA (R01859, EC 6.4.1.3). Catalysed by propionyl-CoA carboxylase alpha subunit: CCGE525_10875; propionyl-CoA carboxylase beta subunit: CCGE525_10915.
* (S)-Methylmalonyl-CoA <=> (R)-Methylmalonyl-CoA. (R)-Methylmalonyl-CoA <=> (S)-Methylmalonyl-CoA (R02765, EC 5.1.99.1). Catalysed by methylmalonyl-CoA/ethylmalonyl-CoA epimerase: mce (CCGE525_08220).
* (R)-Methylmalonyl-CoA <=> Succinyl-CoA (R00833, EC 5.4.99.2). Catalysed by methylmalonyl-CoA mutase: CCGE525_06230, CCGE525_06235.
* Catechol <=> 2-Hydroxymuconate semialdehyde. Catechol + Oxygen <=> 2-Hydroxymuconate semialdehyde (R00816, EC 1.13.11.2). Catalysed by catechol 2,3-dioxygenase: CCGE525_06525.
* 2-Hydroxymuconate <=> gamma-Oxalocrotonate (R03966, EC 5.3.2.6). Catalysed by 4-oxalocrotonate tautomerase: CCGE525_00880, CCGE525_26110, CCGE525_30605, CCGE525_37385, CCGE525_37885.
* 4-Methylcatechol <=> 2-Hydroxy-5-methyl-cis,cis-muconic semialdehyde. 4-Methylcatechol + Oxygen <=> 2-Hydroxy-5-methyl-cis,cis-muconic semialdehyde (R05295, EC 1.13.11.2). Catalysed by catechol 2,3-dioxygenase: CCGE525_06525.
* 2-Hydroxy-5-methyl-cis,cis-muconate <=> 2-Oxo-5-methyl-cis-muconate (R05389, EC 5.3.2.6). Catalysed by 4-oxalocrotonate tautomerase: CCGE525_00880, CCGE525_26110, CCGE525_30605, CCGE525_37385, CCGE525_37885.
* Acetoacetyl-CoA <=> (R)-3-Hydroxybutanoyl-CoA. (R)-3-Hydroxybutanoyl-CoA + NADP+ <=> Acetoacetyl-CoA + NADPH + H+ (R01977, EC 1.1.1.36). Catalysed by acetoacetyl-CoA reductase: phbB (CCGE525_21405).
* (2S)-Ethylmalonyl-CoA <=> (2R)-Ethylmalonyl-CoA (R09979, EC 5.1.99.1). Catalysed by methylmalonyl-CoA/ethylmalonyl-CoA epimerase: mce.
* Oxaloacetate + Acetyl-CoA <=> Citrate. Citrate + CoA <=> Acetyl-CoA + H2O + Oxaloacetate (R00351, EC 2.3.3.1). Catalysed by citrate synthase: gltA (CCGE525_09830), CCGE525_10600, CCGE525_10605.
* Isocitrate <=> Oxalosuccinate. Isocitrate + NADP+ <=> Oxalosuccinate + NADPH + H+ (R01899, EC 1.1.1.42). Catalysed by isocitrate dehydrogenase: CCGE525_11305.
* Oxalosuccinate <=> 2-Oxoglutarate. Oxalosuccinate <=> 2-Oxoglutarate + CO2 (R00268, EC 1.1.1.42). Catalysed by isocitrate dehydrogenase: CCGE525_11305.
* 2-Oxoglutarate <=> L-Glutamate. L-Glutamate + NADP+ + H2O <=> 2-Oxoglutarate + Ammonia + NADPH + H+ (R00248, EC 1.4.1.13, 1.4.1.3). Catalysed by glutamate dehydrogenase (NAD(P)+): CCGE525_35560, CCGE525_37960; glutamate synthase (NADPH) large chain: CCGE525_17525; glutamate synthase (NADPH) small chain: CCGE525_17520.
* D-Lysine <=> 6-Amino-2-oxohexanoate (R13034). Catalysed by D-lysine oxidase: CCGE525_04580.
* Delta1-Piperideine-2-carboxylate <=> L-Pipecolate. L-Pipecolate + NADP+ <=> Delta1-Piperideine-2-carboxylate + NADPH + H+ (R02203, EC 1.5.1.21). Catalysed by delta1-piperideine-2-carboxylate reductase: CCGE525_00875, CCGE525_22370.
* L-Pipecolate <=> (S)-2,3,4,5-Tetrahydropyridine-2-carboxylate. (S)-2,3,4,5-Tetrahydropyridine-2-carboxylate <=> L-Pipecolate (R08414). Catalysed by L-pipecolate oxidase: CCGE525_20495.
* L-2-Aminoadipate 6-semialdehyde <=> L-2-Aminoadipate (R13037). Catalysed by L-aminoadipate-semialdehyde dehydrogenase: CCGE525_20490.
* (R)-2-Hydroxyglutarate <=> 2-Oxoglutarate (R13036, EC 1.1.-.-). Catalysed by (R)-2-hydroxyglutarate dehydrogenase: CCGE525_37865.
* Glycine <=> L-Serine. 5,10-Methylenetetrahydrofolate + Glycine + H2O <=> Tetrahydrofolate + L-Serine (R00945, EC 2.1.2.1). Catalysed by glycine hydroxymethyltransferase: CCGE525_07700.
* Hydroxypyruvate <=> D-Glycerate. D-Glycerate + NAD+ <=> Hydroxypyruvate + NADH + H+ (R01388, EC 1.1.1.26, 1.1.1.81). Catalysed by glyoxylate reductase: CCGE525_00720; glyoxylate/hydroxypyruvate reductase: CCGE525_01390, CCGE525_28105.
* D-Glycerate <=> 2-Phospho-D-glycerate. D-Glycerate + ATP <=> 2-Phospho-D-glycerate + ADP (R08572, EC 2.7.1.165). Catalysed by glycerate 2-kinase: CCGE525_16555, CCGE525_37945.
* 2-Phospho-D-glycerate <=> Phosphoenolpyruvate. 2-Phospho-D-glycerate <=> Phosphoenolpyruvate + H2O (R00658, EC 4.2.1.11). Catalysed by enolase 1/2/3: CCGE525_09865.
* trans-Cinnamate <=> cis-3-(3-Carboxyethenyl)-3,5-cyclohexadiene-1,2-diol. trans-Cinnamate + Oxygen + NADH + H+ <=> cis-3-(3-Carboxyethenyl)-3,5-cyclohexadiene-1,2-diol + NAD+ (R06783, EC 1.14.12.19). Catalysed by 3-phenylpropionate/trans-cinnamate dioxygenase ferredoxin reductase component: CCGE525_01010, CCGE525_06975, CCGE525_24600, CCGE525_29400; 3-phenylpropionate/trans-cinnamate dioxygenase ferredoxin component: CCGE525_01005, CCGE525_24605, CCGE525_29395.
* 5-Carboxy-2-pentenoyl-CoA <=> (3S)-3-Hydroxyadipyl-CoA. 5-Carboxy-2-pentenoyl-CoA + H2O <=> (3S)-3-Hydroxyadipyl-CoA (R06942, EC 4.2.1.17). Catalysed by enoyl-CoA hydratase: CCGE525_02835; 3-hydroxyacyl-CoA dehydrogenase / enoyl-CoA hydratase / 3-hydroxybutyryl-CoA epimerase: CCGE525_03900.
* (3S)-3-Hydroxyadipyl-CoA <=> 3-Oxoadipyl-CoA. (3S)-3-Hydroxyadipyl-CoA + NAD+ <=> 3-Oxoadipyl-CoA + NADH + H+ (R06941, EC 1.1.1.157, 1.1.1.35). Catalysed by 3-hydroxybutyryl-CoA dehydrogenase: CCGE525_19290; 3-hydroxyacyl-CoA dehydrogenase / enoyl-CoA hydratase / 3-hydroxybutyryl-CoA epimerase: CCGE525_03900.
* 3-Oxoadipyl-CoA <=> Succinyl-CoA. Succinyl-CoA + Acetyl-CoA <=> CoA + 3-Oxoadipyl-CoA (R00829, EC 2.3.1.174). Catalysed by 3-oxoadipyl-CoA thiolase: pcaF (CCGE525_29965).
* Acetate <=> Acetyl-CoA. ATP + Acetate + CoA <=> AMP + Diphosphate + Acetyl-CoA (R00235, EC 6.2.1.1). Catalysed by acetyl-CoA synthetase: CCGE525_19190, acs (CCGE525_22080), acs (CCGE525_34295).
* Formate + Tetrahydrofolate <=> 10-Formyltetrahydrofolate. Tetrahydrofolate + Formate + ATP <=> ADP + Orthophosphate + 10-Formyltetrahydrofolate (R00943, EC 6.3.4.3). Catalysed by formate--tetrahydrofolate ligase: CCGE525_14190.
* 10-Formyltetrahydrofolate <=> 5,10-Methenyltetrahydrofolate. 5,10-Methenyltetrahydrofolate + H2O <=> 10-Formyltetrahydrofolate + H+ (R01655, EC 3.5.4.9). Catalysed by methylenetetrahydrofolate dehydrogenase (NADP+) / methenyltetrahydrofolate cyclohydrolase: CCGE525_04325, CCGE525_22855, CCGE525_36005.
* 5,10-Methenyltetrahydrofolate <=> 5,10-Methylenetetrahydrofolate. 5,10-Methylenetetrahydrofolate + NADP+ <=> 5,10-Methenyltetrahydrofolate + NADPH (R01220, EC 1.5.1.5). Catalysed by methylenetetrahydrofolate dehydrogenase (NADP+) / methenyltetrahydrofolate cyclohydrolase: CCGE525_04325, CCGE525_22855, CCGE525_36005.
* 5,10-Methylenetetrahydrofolate <=> 5-Methyltetrahydrofolate. 5-Methyltetrahydrofolate + NAD+ <=> 5,10-Methylenetetrahydrofolate + NADH + H+ (R07168, EC 1.5.1.54). Catalysed by methylenetetrahydrofolate reductase (NADH): CCGE525_12175, metF (CCGE525_13015).
* 5-Aminopentanal <=> 5-Aminopentanoate. 5-Aminopentanal + NAD+ + H2O <=> 5-Aminopentanoate + NADH + H+ (R12215, EC 1.2.1.19). Catalysed by aminobutyraldehyde dehydrogenase: CCGE525_18175.
* (2R)-3-Sulfolactate <=> 3-Sulfopyruvate. (2R)-3-Sulfolactate + NAD+ <=> 3-Sulfopyruvate + NADH + H+ (R07136, EC 1.1.1.337, 1.1.1.37). Catalysed by malate dehydrogenase: mdh; L-2-hydroxycarboxylate dehydrogenase (NAD+): CCGE525_30300.
* D-Galactonate <=> 2-Dehydro-3-deoxy-D-galactonate. D-Galactonate <=> 2-Dehydro-3-deoxy-D-galactonate + H2O (R03033, EC 4.2.1.6). Catalysed by galactonate dehydratase: CCGE525_18600, CCGE525_21130, CCGE525_31500.
* Trimethylamine <=> 2-(Methylthio)ethanesulfonate. Trimethylamine + Coenzyme M <=> 2-(Methylthio)ethanesulfonate + Dimethylamine (R09124, EC 2.1.1.250). Catalysed by trimethylamine---corrinoid protein Co-methyltransferase: CCGE525_00605, CCGE525_12145, CCGE525_14565.
* 2-Dehydro-3-deoxy-D-gluconate <=> 2-Dehydro-3-deoxy-6-phospho-D-gluconate. ATP + 2-Dehydro-3-deoxy-D-gluconate <=> ADP + 2-Dehydro-3-deoxy-6-phospho-D-gluconate (R01541, EC 2.7.1.45). Catalysed by 2-dehydro-3-deoxygluconokinase: CCGE525_14335.
* S,S-Dimethyl-beta-propiothetin <=> Dimethyl sulfide + Acrylic acid (R02574, EC 4.4.1.3). Catalysed by dimethylpropiothetin dethiomethylase: CCGE525_12035.
* 3-Oxopropanoate <=> Acetyl-CoA. 3-Oxopropanoate + CoA + NAD+ <=> Acetyl-CoA + CO2 + NADH + H+ (R00705, EC 1.2.1.18, 1.2.1.27). Catalysed by malonate-semialdehyde dehydrogenase (acetylating) / methylmalonate-semialdehyde dehydrogenase: CCGE525_04535.
* 3-Oxopropanoate <=> Acetyl-CoA. 3-Oxopropanoate + CoA + NADP+ <=> Acetyl-CoA + CO2 + NADPH + H+ (R00706, EC 1.2.1.18). Catalysed by malonate-semialdehyde dehydrogenase (acetylating) / methylmalonate-semialdehyde dehydrogenase: CCGE525_04535.
* Oxaloacetate <=> Phosphoenolpyruvate. ATP + Oxaloacetate <=> ADP + Phosphoenolpyruvate + CO2 (R00341, EC 4.1.1.49). Catalysed by phosphoenolpyruvate carboxykinase (ATP): CCGE525_00210.
* 3-(Methylthio)propanoyl-CoA <=> 3-(Methylthio)acryloyl-CoA. 3-(Methylthio)propanoyl-CoA + Acceptor <=> 3-(Methylthio)acryloyl-CoA + Reduced acceptor (R11130, EC 1.3.99.41). Catalysed by 3-(methylsulfanyl)propanoyl-CoA dehydrogenase: CCGE525_03890, CCGE525_05365.
* Nitrate <=> Nitrite. Nitrate + Hydroquinone <=> Nitrite + Quinone + H2O (R09497, EC 1.7.5.1). Catalysed by nitrate reductase / nitrite oxidoreductase, alpha subunit: CCGE525_33910; nitrate reductase / nitrite oxidoreductase, beta subunit: narH; nitrate reductase gamma subunit: narI.
* (Z)-But-2-ene-1,2,3-tricarboxylate <=> (2S,3R)-3-Hydroxybutane-1,2,3-tricarboxylate. (2S,3R)-3-Hydroxybutane-1,2,3-tricarboxylate <=> (Z)-But-2-ene-1,2,3-tricarboxylate + H2O (R04425, EC 4.2.1.99). Catalysed by aconitate hydratase A / 2-methylisocitrate dehydratase: acnA.
* Acetaldehyde <=> Acetate. Acetaldehyde + NAD+ + H2O <=> Acetate + NADH + H+ (R00710, EC 1.2.1.3). Catalysed by aldehyde dehydrogenase (NAD+): CCGE525_28095, CCGE525_30340.
* Acetaldehyde <=> Acetate. Acetaldehyde + NADP+ + H2O <=> Acetate + NADPH + H+ (R00711, EC 1.2.1.-). Catalysed by aldehyde dehydrogenase: CCGE525_27935.
* Acetylene <=> Ethylene. Acetylene + Reduced ferredoxin + 2 H+ + ATP + H2O <=> Ethylene + Oxidized ferredoxin + ADP + Orthophosphate (R05496, EC 1.18.6.1). Catalysed by nitrogenase molybdenum-iron protein alpha chain: nifD (CCGE525_35320); nitrogenase iron protein NifH: nifH (CCGE525_35315); nitrogenase molybdenum-iron protein beta chain: nifK (CCGE525_35325).
* Glycolate <=> Glyoxylate. Glycolate + NADP+ <=> Glyoxylate + NADPH + H+ (R00465, EC 1.1.1.79). Catalysed by glyoxylate/hydroxypyruvate reductase: CCGE525_01390, CCGE525_28105.
* Glycolate <=> Glyoxylate. Glycolate + Oxygen <=> Glyoxylate + Hydrogen peroxide (R00475, EC 1.1.3.15). Catalysed by glycolate dehydrogenase FAD-linked subunit: CCGE525_04790; glycolate dehydrogenase FAD-binding subunit: CCGE525_04795; glycolate dehydrogenase iron-sulfur subunit: CCGE525_04800.
* Glycolate <=> Glyoxylate. Glycolate + Acceptor <=> Glyoxylate + Reduced acceptor (R00476, EC 1.1.99.14). Catalysed by glycolate dehydrogenase FAD-linked subunit: CCGE525_04790; glycolate dehydrogenase FAD-binding subunit: CCGE525_04795; glycolate dehydrogenase iron-sulfur subunit: CCGE525_04800.
* Glycolate <=> Glyoxylate. Glycolate + NAD+ <=> Glyoxylate + NADH + H+ (R00717, EC 1.1.1.26). Catalysed by glyoxylate reductase: CCGE525_00720.
* Succinate <=> Succinyl-CoA. Succinyl-CoA + Acetate <=> Acetyl-CoA + Succinate (R10343, EC 2.8.3.18). Catalysed by succinyl-CoA:acetate CoA-transferase: CCGE525_33525.
* Fumarate + Acetoacetate <=> 4-Fumarylacetoacetate. Acetoacetate + Fumarate <=> 4-Fumarylacetoacetate + H2O (R01364, EC 3.7.1.2). Catalysed by fumarylacetoacetate (FAA) hydrolase: CCGE525_24070.
* (S)-Malate <=> Glyoxylate. (S)-Malate + CoA <=> Acetyl-CoA + H2O + Glyoxylate (R00472, EC 2.3.3.9). Catalysed by malate synthase: CCGE525_00285.
* Pyruvate <=> Phosphoenolpyruvate. ATP + Pyruvate <=> ADP + Phosphoenolpyruvate (R00200, EC 2.7.1.40). Catalysed by pyruvate kinase: pyk (CCGE525_17390).
* Phosphoenolpyruvate <=> 3-Phosphonopyruvate (R00661, EC 5.4.2.9). Catalysed by phosphoenolpyruvate phosphomutase: aepX (CCGE525_35255).
* Pyruvate <=> Acetyl-CoA. Pyruvate + CoA + NAD+ <=> Acetyl-CoA + CO2 + NADH + H+ (R00209, EC 1.2.1.104). Catalysed by pyruvate dehydrogenase E1 component subunit alpha: pdhA (CCGE525_09875); pyruvate dehydrogenase E1 component subunit beta: CCGE525_09880; dihydrolipoyl dehydrogenase: lpdA (CCGE525_09895), CCGE525_19785; pyruvate dehydrogenase E2 component (dihydrolipoyllysine-residue acetyltransferase): CCGE525_09885.
* Pyruvate + Succinate semialdehyde <=> 2,4-Dihydroxyhept-2-enedioate. Succinate semialdehyde + Pyruvate <=> 2,4-Dihydroxyhept-2-enedioate (R01647, EC 4.1.2.52). Catalysed by 4-hydroxy-2-oxoheptanedioate aldolase: CCGE525_16355, CCGE525_30460.
* Succinate semialdehyde <=> Succinate. Succinate semialdehyde + NAD+ + H2O <=> Succinate + NADH + H+ (R00713, EC 1.2.1.16). Catalysed by succinate-semialdehyde dehydrogenase / glutarate-semialdehyde dehydrogenase: CCGE525_00445, CCGE525_22795, CCGE525_28085, CCGE525_30290, CCGE525_30465, CCGE525_35445.
* Succinate semialdehyde <=> Succinate. Succinate semialdehyde + NADP+ + H2O <=> Succinate + NADPH + H+ (R00714, EC 1.2.1.16, 1.2.1.79). Catalysed by succinate-semialdehyde dehydrogenase / glutarate-semialdehyde dehydrogenase: CCGE525_00445, CCGE525_22795, CCGE525_28085, CCGE525_30290, CCGE525_30465, CCGE525_35445.
* (S)-3-Hydroxybutanoyl-CoA <=> Acetoacetyl-CoA. (S)-3-Hydroxybutanoyl-CoA + NADP+ <=> Acetoacetyl-CoA + NADPH + H+ (R01976, EC 1.1.1.157). Catalysed by 3-hydroxybutyryl-CoA dehydrogenase: CCGE525_19290.
* 4-Methylcatechol <=> 3-Methyl-cis,cis-hexadienedioate. 4-Methylcatechol + Oxygen <=> 3-Methyl-cis,cis-hexadienedioate (R05299, EC 1.13.11.1). Catalysed by catechol 1,2-dioxygenase: CCGE525_23670.
* 3-Methyl-cis,cis-hexadienedioate <=> 3-Methylmuconolactone (R09229, EC 5.5.1.1). Catalysed by muconate cycloisomerase: CCGE525_23665.
* L-Glutamate <=> L-Glutamine. 2 L-Glutamate + NADP+ <=> L-Glutamine + 2-Oxoglutarate + NADPH + H+ (R00114, EC 1.4.1.13). Catalysed by glutamate synthase (NADPH) large chain: CCGE525_17525; glutamate synthase (NADPH) small chain: CCGE525_17520.
* L-Glutamate <=> 2-Oxoglutarate. L-Glutamate + NAD+ + H2O <=> 2-Oxoglutarate + Ammonia + NADH + H+ (R00243, EC 1.4.1.2, 1.4.1.3). Catalysed by glutamate dehydrogenase (NAD(P)+): CCGE525_35560, CCGE525_37960; glutamate dehydrogenase: CCGE525_22035.
* 2-Oxoglutarate <=> Succinyl-CoA. 2-Oxoglutarate + CoA + NAD+ <=> Succinyl-CoA + CO2 + NADH + H+ (R08549, EC 1.2.1.105). Catalysed by 2-oxoglutarate dehydrogenase E1 component: CCGE525_19820; dihydrolipoyl dehydrogenase: lpdA, CCGE525_19785; 2-oxoglutarate dehydrogenase E2 component (dihydrolipoamide succinyltransferase): odhB (CCGE525_19810).
* 4-Aminobutanoate <=> Succinate semialdehyde. 4-Aminobutanoate + 2-Oxoglutarate <=> Succinate semialdehyde + L-Glutamate (R01648, EC 2.6.1.19). Catalysed by 4-aminobutyrate aminotransferase: CCGE525_00450; 4-aminobutyrate aminotransferase / (S)-3-amino-2-methylpropionate transaminase / 5-aminovalerate transaminase: CCGE525_20415.
* L-Glutamate <=> L-Glutamyl-tRNA(Glu). tRNA(Glu) + L-Glutamate + ATP <=> L-Glutamyl-tRNA(Glu) + Diphosphate + AMP (R05578, EC 6.1.1.17). Catalysed by glutamyl-tRNA synthetase: CCGE525_18130.
* (S)-4-Amino-5-oxopentanoate <=> 5-Aminolevulinate. 5-Aminolevulinate <=> (S)-4-Amino-5-oxopentanoate (R02272, EC 5.4.3.8). Catalysed by glutamate-1-semialdehyde 2,1-aminomutase: CCGE525_26525.
* 5-Aminolevulinate <=> Porphobilinogen. 2 5-Aminolevulinate <=> Porphobilinogen + 2 H2O (R00036, EC 4.2.1.24). Catalysed by porphobilinogen synthase: hemB (CCGE525_07670).
* Porphobilinogen <=> Hydroxymethylbilane. 4 Porphobilinogen + H2O <=> Hydroxymethylbilane + 4 Ammonia (R00084, EC 2.5.1.61). Catalysed by hydroxymethylbilane synthase: CCGE525_19910.
* Hydroxymethylbilane <=> Uroporphyrinogen III. Hydroxymethylbilane <=> Uroporphyrinogen III + H2O (R03165, EC 4.2.1.75). Catalysed by uroporphyrinogen-III synthase: CCGE525_19915.
* Uroporphyrinogen III <=> Precorrin 2. 2 S-Adenosyl-L-methionine + Uroporphyrinogen III <=> 2 S-Adenosyl-L-homocysteine + Precorrin 2 (R03194, EC 2.1.1.107). Catalysed by uroporphyrin-III C-methyltransferase / precorrin-2 dehydrogenase / sirohydrochlorin ferrochelatase: cobA (CCGE525_09990); uroporphyrin-III C-methyltransferase: cobA (CCGE525_11985).
* Precorrin 2 <=> Sirohydrochlorin. Precorrin 2 + NAD+ <=> Sirohydrochlorin + NADH + H+ (R03947, EC 1.3.1.76). Catalysed by uroporphyrin-III C-methyltransferase / precorrin-2 dehydrogenase / sirohydrochlorin ferrochelatase: cobA.
* Isocitrate <=> Glyoxylate. Isocitrate <=> Succinate + Glyoxylate (R00479, EC 4.1.3.1). Catalysed by isocitrate/methylisocitrate lyase: CCGE525_24385.
* 3-Phospho-D-glycerate <=> 3-Phosphonooxypyruvate. 3-Phospho-D-glycerate + NAD+ <=> 3-Phosphonooxypyruvate + NADH + H+ (R01513, EC 1.1.1.95). Catalysed by D-3-phosphoglycerate dehydrogenase / 2-oxoglutarate reductase: CCGE525_16840, CCGE525_31850.
* Glycerone phosphate <=> Methylglyoxal. Glycerone phosphate <=> Methylglyoxal + Orthophosphate (R01016, EC 4.2.3.3). Catalysed by methylglyoxal synthase: CCGE525_01350.
* D-Fructose 6-phosphate <=> D-Erythrose 4-phosphate. D-Fructose 6-phosphate + Orthophosphate <=> Acetyl phosphate + D-Erythrose 4-phosphate + H2O (R00761, EC 4.1.2.22). Catalysed by xylulose-5-phosphate/fructose-6-phosphate phosphoketolase: CCGE525_15325, CCGE525_18975.

This pathway is Microbial metabolism in diverse environments - Rhizobium jaguaris.
KEGG pathway rjg01120
Class: Pathway map
